Leptolyngbya_sp.O-77 (paromita98/RECONSTRUCTION-OF-GENOME-SCALE-METABOLIC-MODEL): phytate degradation I
Organism: an organism or community that the file does not name
9 reactions and 2 genes.

1. 1D-myo-Inositol 1-phosphate phosphohydrolase (rxn00881_c0), EC 3.1.3.25
   H2O + Inositol 1-phosphate => Phosphate + L-Inositol  (cytosol)
   Genes: NZ_AP017367_1_2363619_2364395

2. 1D-myo-Inositol 4-phosphate phosphohydrolase (rxn00882_c0), EC 3.1.3.25
   H2O + Inositol 4-phosphate => Phosphate + L-Inositol  (cytosol)
   Genes: NZ_AP017367_1_2363619_2364395

3. 1D-myo-Inositol 3-phosphate phosphohydrolase (rxn00883_c0), EC 3.1.3.25
   H2O + Inositol 3-phosphate => Phosphate + L-Inositol  (cytosol)
   Genes: NZ_AP017367_1_2363619_2364395

4. myo-inositol-hexakisphosphate 4-phosphohydrolase (rxn02418_c0), EC 3.1.3.62, 3.1.3.26
   H2O + Phytate => Phosphate + H+ + Inositol 1,2,3,5,6-pentakisphosphate  (cytosol)
   Genes: NZ_AP017367_1_605234_607021

5. myo-inositol-phosphate phosphohydrolase (rxn07243_c0), EC 3.1.3.25
   H2O + myo-Inositol phosphate => Phosphate + L-Inositol  (cytosol)
   Genes: NZ_AP017367_1_2363619_2364395

6. RXN-10953 (rxn21253_c0), EC 3.1.3.25
   H2O + L-myo-Inositol 5-phosphate => Phosphate + H+ + L-Inositol  (cytosol)
   Genes: NZ_AP017367_1_2363619_2364395

7. RXN-10949 (rxn21254_c0), EC 3.1.3.25
   H2O + (1R,2R,3R,4R,5R,6S)-2,3,4,5,6-pentahydroxycyclohexyl phosphate => Phosphate + L-Inositol  (cytosol)
   Genes: NZ_AP017367_1_2363619_2364395

8. myo-inositol-hexakisphosphate 4-phosphohydrolase (rxn33653_c0), EC 3.1.3.62, 3.1.3.26
   H2O + Phytate => Phosphate + 6 H+ + (1R,2R,3S,4R,5S,6S)-6-hydroxycyclohexane-1,2,3,4,5-pentayl pentakis(phosphate)  (cytosol)
   Genes: NZ_AP017367_1_605234_607021

9. myo-Inositol Synthesis (rxn33927_c0), EC 3.1.3.25
   H2O + D-glucose-6-phosphate => Phosphate + L-Inositol  (cytosol)
   Genes: NZ_AP017367_1_2363619_2364395

Genes: NZ_AP017367_1_2363619_2364395, NZ_AP017367_1_605234_607021